One subsystem of GCA_900447045.1 (dienerlab/2026_strain_course), a genome-scale metabolic model of an organism or community that the file does not name: 23 reactions and 6 genes.

1. Ethanol:NAD+ oxidoreductase, EC 1.1.1.1
   NAD + Ethanol ⇌ H+ + NADH + Acetaldehyde  (cytosol)
   Genes: UAWH01000005_1_45 or UAWH01000014_1_1129 or UAWH01000014_1_374 or UAWH01000015_1_331

2. Acetaldehyde:NAD+ oxidoreductase, EC 1.2.1.3
   H2O + NAD + Acetaldehyde → 2 H+ + NADH + Acetate  (cytosol)
   Genes: UAWH01000005_1_106 or UAWH01000014_1_374

3. 3-aminopropanal:NAD+ oxidoreductase, EC 1.2.1.3
   2 H+ + NADH + beta-Alanine ⇌ H2O + NAD + 3-Aminopropanal  (cytosol)
   Genes: UAWH01000005_1_106 or UAWH01000014_1_374

4. Glycerol:NAD+ oxidoreductase, EC 1.1.1.1
   NAD + Glycerol ⇌ H+ + NADH + D-Glyceraldehyde  (cytosol)
   Genes: UAWH01000005_1_45 or UAWH01000014_1_1129 or UAWH01000014_1_374 or UAWH01000015_1_14 or UAWH01000015_1_331

5. Retinol:NAD+ oxidoreductase, EC 1.1.1.1
   NAD + Retinol ⇌ H+ + NADH + Retinal  (cytosol)
   Genes: UAWH01000005_1_45 or UAWH01000014_1_1129 or UAWH01000014_1_374 or UAWH01000015_1_331

6. (R)-Mevalonate:NAD+ oxidoreductase, EC 1.1.1.1
   NADH + Mevaldate → NAD + Mevalonic acid  (cytosol)
   Genes: UAWH01000005_1_45 or UAWH01000014_1_1129 or UAWH01000014_1_374 or UAWH01000015_1_331

7. Propane-1,3-diol:NAD+ 1-oxidoreductase, EC 1.1.1.1
   H+ + NADH + Propanal ⇌ NAD + Optal  (cytosol)
   Genes: UAWH01000005_1_45 or UAWH01000014_1_1129 or UAWH01000014_1_374 or UAWH01000015_1_331

8. Phenylethylalcohol:NAD+ oxidoreductase, EC 1.1.1.1
   NAD + 2-phenylethanol ⇌ H+ + NADH + alpha-Tolualdehyde  (cytosol)
   Genes: UAWH01000005_1_45 or UAWH01000014_1_1129 or UAWH01000014_1_374 or UAWH01000015_1_331

9. 3,4-Dihydroxyphenylacetaldehyde:NAD+ oxidoreductase, EC 1.2.1.3
   H2O + NAD + Protocatechuatealdehyde ⇌ 2 H+ + NADH + Homoprotocatechuate  (cytosol)
   Genes: UAWH01000005_1_106 or UAWH01000014_1_374

10. 4-Hydroxyphenylethanol:NAD+ oxidoreductase, EC 1.1.1.1
   NAD + Tyrosol ⇌ H+ + NADH + 4-Hydroxyphenylacetaldehyde  (cytosol)
   Genes: UAWH01000005_1_45 or UAWH01000014_1_1129 or UAWH01000014_1_374 or UAWH01000015_1_331

11. rxn03282, EC 1.1.1.1
   NAD + 5beta-Cholestane-3alpha,7alpha,26-triol ⇌ H+ + NADH + 3alpha,7alpha-Dihydroxy-5beta-cholestan-26-al  (cytosol)
   Genes: UAWH01000005_1_45 or UAWH01000014_1_1129 or UAWH01000014_1_374 or UAWH01000015_1_331

12. 3,4-Dihydroxyphenylethyleneglycol:NAD+ oxidoreductase, EC 1.1.1.1
   NAD + 3,4-Dihydroxyphenylethyleneglycol ⇌ H+ + NADH + 3,4-Dihydroxymandelaldehyde  (cytosol)
   Genes: UAWH01000005_1_45 or UAWH01000014_1_1129 or UAWH01000014_1_374 or UAWH01000015_1_331

13. 3,4-Dihydroxymandelaldehyde:NAD+ oxidoreductase, EC 1.2.1.3
   H2O + NAD + 3,4-Dihydroxymandelaldehyde ⇌ 2 H+ + NADH + Dihydroxymandelic acid  (cytosol)
   Genes: UAWH01000005_1_106 or UAWH01000014_1_374

14. 3-Methoxy-4-hydroxyphenylglycolaldehyde:NAD+ oxidoreductase, EC 1.2.1.3
   H2O + NAD + 3-Methoxy-4-hydroxyphenylglycolaldehyde ⇌ 2 H+ + NADH + Vanillylmandelic acid  (cytosol)
   Genes: UAWH01000005_1_106 or UAWH01000014_1_374

15. 3-Methylbutanol:NAD(P) oxidoreductase, EC 1.1.1.1
   NAD + Isoamyl alcohol ⇌ H+ + NADH + 3-Methylbutanal  (cytosol)
   Genes: UAWH01000005_1_45 or UAWH01000014_1_1129 or UAWH01000014_1_374 or UAWH01000015_1_331

16. 1-hydroxymethylnaphthalene:NAD+ oxidoreductase, EC 1.1.1.1
   NAD + 1-Naphthalenemethanol ⇌ H+ + NADH + 1-Naphthaldehyde  (cytosol)
   Genes: UAWH01000005_1_45 or UAWH01000014_1_1129 or UAWH01000014_1_374 or UAWH01000015_1_331

17. (2-naphthyl)methanol:NAD+ oxidoreductase, EC 1.1.1.1
   NAD + (2-Naphthyl)methanol ⇌ H+ + NADH + 2-Naphthaldehyde  (cytosol)
   Genes: UAWH01000005_1_45 or UAWH01000014_1_1129 or UAWH01000014_1_374 or UAWH01000015_1_331

18. Trichloroethanol:NAD+ oxidoreductase, EC 1.1.1.1
   H+ + NADH + Chloral hydrate → H2O + NAD + Trichloroethanol  (cytosol)
   Genes: UAWH01000005_1_45 or UAWH01000014_1_1129 or UAWH01000014_1_374 or UAWH01000015_1_331

19. alcophosphamide:NAD+ oxidoreductase, EC 1.1.1.1
   H+ + NADH + Aldophosphamide ⇌ NAD + Alcophosphamide  (cytosol)
   Genes: UAWH01000005_1_45 or UAWH01000014_1_1129 or UAWH01000014_1_374 or UAWH01000015_1_331

20. 2-phenyl-1,3-propanediol monocarbamate:NAD+ oxidoreductase, EC 1.1.1.1
   NAD + 2-Phenyl-1,3-propanediol monocarbamate ⇌ H+ + NADH + 3-Carbamoyl-2-phenylpropionaldehyde  (cytosol)
   Genes: UAWH01000005_1_45 or UAWH01000014_1_1129 or UAWH01000014_1_374 or UAWH01000015_1_331

21. 4-hydroxy-5-phenyltetrahydro-1,3-oxazin-2-one:NAD+ oxidoreductase, EC 1.1.1.1
   NAD + 4-Hydroxy-5-phenyltetrahydro-1,3-oxazin-2-one ⇌ H+ + NADH + 5-Phenyl-1,3-oxazinane-2,4-dione  (cytosol)
   Genes: UAWH01000005_1_45 or UAWH01000014_1_1129 or UAWH01000014_1_374 or UAWH01000015_1_331

22. trans-3-Chloro-2-propene-1-ol:NAD+ oxidoreductase, EC 1.1.1.1
   NAD + trans-3-Chloro-2-propene-1-ol ⇌ H+ + NADH + 3-Chloroallyl aldehyde  (cytosol)
   Genes: UAWH01000005_1_45 or UAWH01000014_1_1129 or UAWH01000014_1_374 or UAWH01000015_1_331

23. cis-3-Chloro-2-propene-1-ol:NAD+ oxidoreductase, EC 1.1.1.1
   NAD + cis-3-Chloro-2-propene-1-ol ⇌ H+ + NADH + cis-3-Chloroallyl aldehyde  (cytosol)
   Genes: UAWH01000005_1_45 or UAWH01000014_1_1129 or UAWH01000014_1_374 or UAWH01000015_1_331

Subsystem: L-tryptophan degradation V (side chain pathway)